Thiamine metabolism in an organism or community that the file does not name
Subsystem of 267671.5.cop (O2U/Lepto-Gluc-Metab), a genome-scale metabolic model of an organism or community that the file does not name. It holds 8 reactions and 9 genes.
The model file names no subsystems; reactions are grouped by the subsystem or pathway that their identifiers have in BiGG, VMH, KEGG or MetaCyc, so a group may be only a fragment of its pathway.
The model names genes by KEGG entries, such as lil:LA_3285. These are probably homologs, not this organism's own genes.

reaction | equation | compartment | EC | gene rule | PMID
1-Deoxy-D-Xylulose-5-Phosphate Synthase | Pyruvate + H+ + Glyceraldehyde3-phosphate => CO2 + 1-deoxy-D-xylulose5-phosphate | cytosol | 2.2.1.7 | lil:LA_3285 | -
Hydroxymethylpyrimidine Kinase (Phosphorylating) | Toxopyrimidine + ATP <=> ADP + H+ + 4-Amino-5-phosphomethyl-2-methylpyrimidine | cytosol | 2.7.1.49 | lic:LIC_10118 | -
Hydroxymethylpyrimidine Phosphokinase | 4-Amino-5-phosphomethyl-2-methylpyrimidine + ATP <=> 4-Amino-2-methyl-5-diphosphomethylpyrimidine + ADP | cytosol | 2.7.4.7 | lic:LIC_10118 | -
Tmp-Ppase | 4-Methyl-5--2-phosphoethyl-thiazole + H+ + 4-Amino-2-methyl-5-diphosphomethylpyrimidine <=> PPi + Thiamine phosphate | cytosol | 2.5.1.3 | lic:LIC_11915 | -
ATP:thiamin-phosphate phosphotransferase | Thiamine phosphate + ATP => ADP + TPP | cytosol | 2.7.4.16 | lis:LIL_10777 | -
Thiamin Diphosphate Phosphohydrolase | H2O + TPP <=> Phosphate + H+ + Thiamine phosphate | cytosol | 3.6.1.15 | psuu:Psuf_007680 or lic:LIC_10121 or lic:LIC_13193 | -
Rxnqt-4191.D | H2O + Thiamine phosphate => Thiamin + Phosphate + H+ | cytosol | 3.1.3.-, 3.1.3.100, 3.1.3.2 | llm:llmg_1854 or psuu:Psuf_007680 or lic:LIC_10121 or lic:LIC_13193 | -
Hydroxyethylthiazole Kinase | 4-Methyl-5--2-hydroxyethyl-thiazole + ATP <=> ADP + H+ + 4-Methyl-5--2-phosphoethyl-thiazole | cytosol | 2.7.1.50 | lic:LIC_10800 | -

Genes: lis:LIL_10777, llm:llmg_1854, psuu:Psuf_007680, lic:LIC_10121, lic:LIC_13193, lil:LA_3285, lic:LIC_10118, lic:LIC_11915, lic:LIC_10800